A KEGG organism pathway
Organism: Nocardiopsis exhalans (Prokaryotes > Bacteria > Actinomycetota > Nocardiopsis) (part 2 of 2)
Derived from the reference map by orthology, which does not show that the pathway is active here.

Reaction sequence 13
Step 9: Demethylmenaquinol => Menaquinol. Demethylmenaquinol + S-Adenosyl-L-methionine <=> Menaquinol + S-Adenosyl-L-homocysteine (R09736, EC 2.1.1.163). Catalysed by demethylmenaquinone methyltransferase / 2-methoxy-6-polyprenyl-1,4-benzoquinol methylase: NE857_04685.

Reaction sequence 14 (genes listed for only part of it)
Step 1: Sulfur-carrier protein => Adenylyl-[sulfur-carrier protein]. Reaction R07459. No gene is listed for this step.
Step 2: Adenylyl-[sulfur-carrier protein] => Thiocarboxy-[sulfur-carrier protein]. [Enzyme]-S-sulfanylcysteine + Adenylyl-[sulfur-carrier protein] + Reduced acceptor <=> AMP + Thiocarboxy-[sulfur-carrier protein] + [Enzyme]-cysteine + Acceptor (R07461, EC 2.8.1.4). Catalysed by tRNA uracil 4-sulfurtransferase: thiI (NE857_23500).
Step 3: New starting compound: Glycine => Iminoglycine. Glycine + Oxygen <=> Iminoglycine + Hydrogen peroxide (R07463, EC 1.4.3.19). Catalysed by glycine oxidase: thiO (NE857_23470).
Step 4: 1-Deoxy-D-xylulose 5-phosphate + Iminoglycine + Thiocarboxy-[sulfur-carrier protein] => 2-[(2R,5Z)-2-Carboxy-4-methylthiazol-5(2H)-ylidene]ethyl phosphate. 1-Deoxy-D-xylulose 5-phosphate + Iminoglycine + Thiocarboxy-[sulfur-carrier protein] <=> 2-[(2R,5Z)-2-Carboxy-4-methylthiazol-5(2H)-ylidene]ethyl phosphate + Sulfur-carrier protein + 2 H2O (R10247, EC 2.8.1.10). Catalysed by thiazole synthase: NE857_23480.
Step 5: 2-[(2R,5Z)-2-Carboxy-4-methylthiazol-5(2H)-ylidene]ethyl phosphate => 2-(2-Carboxy-4-methylthiazol-5-yl)ethyl phosphate. Reaction R09977. No gene is listed for this step.
Step 6: New starting compound: Aminoimidazole ribotide => 4-Amino-2-methyl-5-(phosphooxymethyl)pyrimidine. Aminoimidazole ribotide + S-Adenosyl-L-methionine <=> 4-Amino-2-methyl-5-(phosphooxymethyl)pyrimidine + 5'-Deoxyadenosine + L-Methionine + Formate + CO (R03472, EC 4.1.99.17). Catalysed by phosphomethylpyrimidine synthase: thiC (NE857_27775).
Step 7: 4-Amino-2-methyl-5-(phosphooxymethyl)pyrimidine => 4-Amino-5-hydroxymethyl-2-methylpyrimidine diphosphate. ATP + 4-Amino-2-methyl-5-(phosphooxymethyl)pyrimidine <=> ADP + 4-Amino-5-hydroxymethyl-2-methylpyrimidine diphosphate (R04509, EC 2.7.4.7). Catalysed by hydroxymethylpyrimidine/phosphomethylpyrimidine kinase: thiD (NE857_10055).
Step 8: 4-Amino-5-hydroxymethyl-2-methylpyrimidine diphosphate + 2-(2-Carboxy-4-methylthiazol-5-yl)ethyl phosphate => Thiamin monophosphate. 4-Amino-5-hydroxymethyl-2-methylpyrimidine diphosphate + 2-(2-Carboxy-4-methylthiazol-5-yl)ethyl phosphate <=> Thiamin monophosphate + Diphosphate + CO2 (R10712, EC 2.5.1.3). Catalysed by thiamine-phosphate pyrophosphorylase: thiE (NE857_23460).
Step 9: Thiamin monophosphate => Thiamin diphosphate. ATP + Thiamin monophosphate <=> ADP + Thiamin diphosphate (R00617, EC 2.7.4.16). Catalysed by thiamine-monophosphate kinase: NE857_07145.

Reaction sequence 15 (genes listed for only part of it)
Step 1: L-Aspartate => Iminoaspartate. L-Aspartate + Oxygen <=> Iminoaspartate + Hydrogen peroxide (R00481, EC 1.4.3.16). Catalysed by L-aspartate oxidase: NE857_04530.
Step 2: Iminoaspartate => Quinolinate. Quinolinate + 2 H2O + Orthophosphate <=> Iminoaspartate + Glycerone phosphate (R04292, EC 2.5.1.72). Catalysed by quinolinate synthase: nadA (NE857_08235).
Step 3: Quinolinate => Nicotinate D-ribonucleotide. Reaction R03348. No gene is listed for this step.
Step 4: Nicotinate D-ribonucleotide => Deamino-NAD+. ATP + Nicotinate D-ribonucleotide <=> Diphosphate + Deamino-NAD+ (R03005, EC 2.7.7.18). Catalysed by nicotinate-nucleotide adenylyltransferase: nadD (NE857_25330).
Step 5: Deamino-NAD+ => NAD+. ATP + Deamino-NAD+ + Ammonia <=> AMP + Diphosphate + NAD+ (R00189, EC 6.3.1.5). Catalysed by NAD+ synthase: nadE (NE857_02360). Alternatively: ATP + Deamino-NAD+ + L-Glutamine + H2O <=> AMP + Diphosphate + NAD+ + L-Glutamate (R00257, EC 6.3.5.1). Catalysed by NAD+ synthase (glutamine-hydrolysing): NE857_23840.

Reaction sequence 16 (genes listed for only part of it)
Step 1: L-Tryptophan => L-Formylkynurenine. L-Tryptophan + Oxygen <=> L-Formylkynurenine (R00678, EC 1.13.11.11). Catalysed by tryptophan 2,3-dioxygenase: NE857_10985.
Step 2: L-Formylkynurenine => L-Kynurenine. Reaction R01959. No gene is listed for this step.
Step 3: L-Kynurenine => 3-Hydroxy-L-kynurenine. Reaction R01960. No gene is listed for this step.
Step 4: 3-Hydroxy-L-kynurenine => 3-Hydroxyanthranilate. 3-Hydroxy-L-kynurenine + H2O <=> 3-Hydroxyanthranilate + L-Alanine (R02668, EC 3.7.1.3). Catalysed by kynureninase: kynU (NE857_10990).
Step 5: 3-Hydroxyanthranilate => 2-Amino-3-carboxymuconate semialdehyde. Reaction R02665. No gene is listed for this step.
Step 6: 2-Amino-3-carboxymuconate semialdehyde => Quinolinate. Quinolinate + H2O <=> 2-Amino-3-carboxymuconate semialdehyde (R04293). Non-enzymatic.
Step 7: Quinolinate => Nicotinate D-ribonucleotide. Reaction R03348. No gene is listed for this step.
Step 8: Nicotinate D-ribonucleotide => Deamino-NAD+. Reaction R03005 (nadD), as in step 4 of reaction sequence 15.
Step 9: Deamino-NAD+ => NAD+. Reaction R00189 (nadE), as in step 5 of reaction sequence 15. Alternatively: Reaction R00257 (NE857_23840), as in step 5 of reaction sequence 15.

Reaction sequence 17 (genes listed for only part of it)
Step 1: 5-Amino-6-(1-D-ribitylamino)uracil => 5-Amino-5-(4-hydroxybenzyl)-6-(D-ribitylimino)-5,6-dihydrouracil. Reaction R12161. No gene is listed for this step.
Step 2: 5-Amino-5-(4-hydroxybenzyl)-6-(D-ribitylimino)-5,6-dihydrouracil => 7,8-Didemethyl-8-hydroxy-5-deazariboflavin. Reaction R12162. No gene is listed for this step.
Step 3: New starting compound: (2S)-2-Phospholactate => (2S)-Lactyl-2-diphospho-5'-guanosine. (2S)-2-Phospholactate + GTP <=> (2S)-Lactyl-2-diphospho-5'-guanosine + Diphosphate (R09397, EC 2.7.7.68). Catalysed by 2-phospho-L-lactate/phosphoenolpyruvate guanylyltransferase: cofC (NE857_07070).
Step 4: (2S)-Lactyl-2-diphospho-5'-guanosine + 7,8-Didemethyl-8-hydroxy-5-deazariboflavin => Coenzyme F420-0. 7,8-Didemethyl-8-hydroxy-5-deazariboflavin + (2S)-Lactyl-2-diphospho-5'-guanosine <=> Coenzyme F420-0 + GMP (R09398, EC 2.7.8.28). Catalysed by LPPG:FO 2-phospho-L-lactate transferase: cofD (NE857_28260).
Step 5: Coenzyme F420-0 => Coenzyme F420-1. Coenzyme F420-0 + GTP + L-Glutamate <=> Coenzyme F420-1 + GDP + Orthophosphate (R09399, EC 6.3.2.31). Catalysed by coenzyme F420-0:L-glutamate ligase / coenzyme F420-1:gamma-L-glutamate ligase: cofE (NE857_32350).
Step 6: Coenzyme F420-1 => Coenzyme F420. Coenzyme F420-1 + GTP + L-Glutamate <=> Coenzyme F420 + GDP + Orthophosphate (R09400, EC 6.3.2.34). Catalysed by coenzyme F420-0:L-glutamate ligase / coenzyme F420-1:gamma-L-glutamate ligase: cofE.

Reaction sequence 18 (genes listed for only part of it)
Step 1: Pimeloyl-[acyl-carrier protein] => 8-Amino-7-oxononanoate. Pimeloyl-[acyl-carrier protein] + L-Alanine <=> 8-Amino-7-oxononanoate + Acyl-carrier protein + CO2 (R10124, EC 2.3.1.47). Catalysed by 8-amino-7-oxononanoate synthase: NE857_10085.
Step 2: New starting compound: Pimeloyl-CoA => 8-Amino-7-oxononanoate. Pimeloyl-CoA + L-Alanine <=> 8-Amino-7-oxononanoate + CoA + CO2 (R03210, EC 2.3.1.47). Catalysed by 8-amino-7-oxononanoate synthase: NE857_10085.
Step 3: 8-Amino-7-oxononanoate => 7,8-Diaminononanoate. S-Adenosyl-L-methionine + 8-Amino-7-oxononanoate <=> S-Adenosyl-4-methylthio-2-oxobutanoate + 7,8-Diaminononanoate (R03231, EC 2.6.1.62). Catalysed by adenosylmethionine---8-amino-7-oxononanoate aminotransferase: NE857_10090.
Step 4: 7,8-Diaminononanoate => Dethiobiotin. Reaction R03182. No gene is listed for this step.
Step 5: Dethiobiotin => Biotin. Dethiobiotin + Sulfur donor + 2 S-Adenosyl-L-methionine + 2 e- + 2 H+ <=> Biotin + 2 L-Methionine + 2 5'-Deoxyadenosine (R01078, EC 2.8.1.6). Catalysed by biotin synthase: bioB (NE857_16825).

Reaction sequence 19 (genes listed for only part of it)
Step 1: GTP => (8S)-3',8-Cyclo-7,8-dihydroguanosine 5'-triphosphate. GTP + S-Adenosyl-L-methionine + Reduced acceptor <=> (8S)-3',8-Cyclo-7,8-dihydroguanosine 5'-triphosphate + 5'-Deoxyadenosine + L-Methionine + Acceptor (R09394, EC 4.1.99.22). Catalysed by GTP 3',8-cyclase: moaA (NE857_12925).
Step 2: (8S)-3',8-Cyclo-7,8-dihydroguanosine 5'-triphosphate => Precursor Z. (8S)-3',8-Cyclo-7,8-dihydroguanosine 5'-triphosphate + H2O <=> Precursor Z + Diphosphate (R11372, EC 4.6.1.17). Catalysed by cyclic pyranopterin monophosphate synthase: moaC (NE857_30055).
Step 3: Precursor Z => Molybdopterin. Precursor Z + 2 Thiocarboxy-[sulfur-carrier protein] <=> Molybdopterin + 2 Sulfur-carrier protein (R09395, EC 2.8.1.12). Catalysed by molybdopterin synthase catalytic subunit: NE857_28505.
Step 4: Molybdopterin => Adenylated molybdopterin. Reaction R09726. No gene is listed for this step.
Step 5: Adenylated molybdopterin => Molybdoenzyme molybdenum cofactor. Adenylated molybdopterin + Molybdate <=> Molybdoenzyme molybdenum cofactor + AMP + H2O (R09735, EC 2.10.1.1). Catalysed by molybdopterin molybdotransferase: NE857_24615, NE857_30060.

Reaction sequence 20 (genes listed for only part of it)
Step 1: Tetrahydrofolate => 5,10-Methylenetetrahydrofolate. 5,10-Methylenetetrahydrofolate + Glycine + H2O <=> Tetrahydrofolate + L-Serine (R00945, EC 2.1.2.1). Catalysed by glycine hydroxymethyltransferase: NE857_08395.
Step 2: 5,10-Methylenetetrahydrofolate <=> 5,10-Methenyltetrahydrofolate. 5,10-Methylenetetrahydrofolate + NADP+ <=> 5,10-Methenyltetrahydrofolate + NADPH (R01220, EC 1.5.1.5). Catalysed by methylenetetrahydrofolate dehydrogenase (NADP+) / methenyltetrahydrofolate cyclohydrolase: NE857_29285.
Step 3: 5,10-Methenyltetrahydrofolate <=> 10-Formyltetrahydrofolate. 5,10-Methenyltetrahydrofolate + H2O <=> 10-Formyltetrahydrofolate + H+ (R01655, EC 3.5.4.9). Catalysed by methylenetetrahydrofolate dehydrogenase (NADP+) / methenyltetrahydrofolate cyclohydrolase: NE857_29285.
Step 4: 10-Formyltetrahydrofolate => Tetrahydrofolate. Reaction R00943. No gene is listed for this step.

Further reactions
* Cobalt-sirohydrochlorin => Cobalt-factor III. Cobalt-sirohydrochlorin + S-Adenosyl-L-methionine <=> Cobalt-factor III + S-Adenosyl-L-homocysteine (R05808, EC 2.1.1.151). Catalysed by precorrin-2 C20-methyltransferase / precorrin-3B C17-methyltransferase: NE857_04940.
* Cobalt-precorrin 4 => Cobalt-precorrin 5A. Cobalt-precorrin 4 + S-Adenosyl-L-methionine <=> Cobalt-precorrin 5A + S-Adenosyl-L-homocysteine (R05810, EC 2.1.1.271). Catalysed by precorrin-4/cobalt-precorrin-4 C11-methyltransferase: cobM.
* Cobalt-precorrin 6 => Cobalt-dihydro-precorrin 6. Cobalt-precorrin 6 + NADH + H+ <=> Cobalt-dihydro-precorrin 6 + NAD+ (R05812, EC 1.3.1.106). Catalysed by precorrin-6A/cobalt-precorrin-6A reductase: NE857_04860.
* Cobalt-dihydro-precorrin 6 => Cobalt-precorrin 7. Cobalt-dihydro-precorrin 6 + S-Adenosyl-L-methionine <=> Cobalt-precorrin 7 + S-Adenosyl-L-homocysteine + CO2 (R07774, EC 2.1.1.196). Catalysed by precorrin-6B C5,15-methyltransferase / cobalt-precorrin-6B C5,C15-methyltransferase: cbiE.
* Cobalt-precorrin 7 => Cobalt-precorrin 8. Cobalt-precorrin 7 + S-Adenosyl-L-methionine <=> Cobalt-precorrin 8 + S-Adenosyl-L-homocysteine (R07775, EC 2.1.1.289). Catalysed by precorrin-6B C5,15-methyltransferase / cobalt-precorrin-6B C5,C15-methyltransferase: cbiE.
* Cobalt-precorrin 8 <=> Cobyrinate (R05814, EC 5.4.99.60). Catalysed by precorrin-8X/cobalt-precorrin-8 methylmutase: NE857_04945.
* Cobyrinate => Cob(II)yrinate a,c diamide. Cobyrinate + 2 L-Glutamine + 2 ATP + 2 H2O <=> Cob(II)yrinate a,c diamide + 2 L-Glutamate + 2 ADP + 2 Orthophosphate (R05815, EC 6.3.5.11). Catalysed by cobyrinic acid a,c-diamide synthase: NE857_04910.
* Malonyl-[acp] methyl ester => 3-Ketoglutaryl-[acp] methyl ester. Malonyl-[acp] methyl ester + Malonyl-[acyl-carrier protein] <=> 3-Ketoglutaryl-[acp] methyl ester + CO2 + Acyl-carrier protein (R10115, EC 2.3.1.179). Catalysed by 3-oxoacyl-[acyl-carrier-protein] synthase II: fabF (NE857_21220).
* 3-Ketoglutaryl-[acp] methyl ester => 3-Hydroxyglutaryl-[acp] methyl ester. 3-Ketoglutaryl-[acp] methyl ester + NADPH + H+ <=> 3-Hydroxyglutaryl-[acp] methyl ester + NADP+ (R10116, EC 1.1.1.100). Catalysed by 3-oxoacyl-[acyl-carrier protein] reductase: fabG (NE857_08885), NE857_12515, NE857_14040, NE857_14295, NE857_16160, NE857_17530, fabG (NE857_20065).
* Glutaryl-[acp] methyl ester => 3-Ketopimeloyl-[acp] methyl ester. Glutaryl-[acp] methyl ester + Malonyl-[acyl-carrier protein] <=> 3-Ketopimeloyl-[acp] methyl ester + CO2 + Acyl-carrier protein (R10119, EC 2.3.1.179). Catalysed by 3-oxoacyl-[acyl-carrier-protein] synthase II: fabF.
* 3-Ketopimeloyl-[acp] methyl ester => 3-Hydroxypimeloyl-[acp] methyl ester. 3-Ketopimeloyl-[acp] methyl ester + NADPH + H+ <=> 3-Hydroxypimeloyl-[acp] methyl ester + NADP+ (R10120, EC 1.1.1.100). Catalysed by 3-oxoacyl-[acyl-carrier protein] reductase: fabG, NE857_12515, NE857_14040, NE857_14295, NE857_16160, NE857_17530.
* 2-Methoxy-6-all-trans-polyprenyl-1,4-benzoquinol => 5-Methoxy-2-methyl-3-(all-trans-polyprenyl)benzene-1,4-diol. S-Adenosyl-L-methionine + 2-Methoxy-6-all-trans-polyprenyl-1,4-benzoquinol <=> S-Adenosyl-L-homocysteine + 5-Methoxy-2-methyl-3-(all-trans-polyprenyl)benzene-1,4-diol (R09737, EC 2.1.1.201). Catalysed by demethylmenaquinone methyltransferase / 2-methoxy-6-polyprenyl-1,4-benzoquinol methylase: NE857_04685.
* D-Fructose 6-phosphate => D-Mannose 6-phosphate. D-Mannose 6-phosphate <=> D-Fructose 6-phosphate (R00772, EC 5.3.1.8). Catalysed by mannose-6-phosphate isomerase: manA (NE857_24600).
* 7,8-Dihydroneopterin => 6-(Hydroxymethyl)-7,8-dihydropterin. 7,8-Dihydroneopterin <=> Glycolaldehyde + 6-(Hydroxymethyl)-7,8-dihydropterin (R03504, EC 4.1.2.25). Catalysed by 7,8-dihydroneopterin aldolase/epimerase/oxygenase: folB (NE857_04480).
* 6-(Hydroxymethyl)-7,8-dihydropterin => Dihydropteroate. 6-(Hydroxymethyl)-7,8-dihydropterin + 4-Aminobenzoate <=> Dihydropteroate + H2O (R03066, EC 2.5.1.15). Catalysed by dihydropteroate synthase: folP (NE857_04470), folP (NE857_12975).
* 6-Hydroxymethyl-7,8-dihydropterin diphosphate => Dihydropteroate. 6-Hydroxymethyl-7,8-dihydropterin diphosphate + 4-Aminobenzoate <=> Diphosphate + Dihydropteroate (R03067, EC 2.5.1.15). Catalysed by dihydropteroate synthase: folP.
* Dihydropteroate => Dihydrofolate. ATP + Dihydropteroate + L-Glutamate <=> ADP + Orthophosphate + Dihydrofolate (R02237, EC 6.3.2.12, 6.3.2.17). Catalysed by dihydrofolate synthase / folylpolyglutamate synthase: NE857_25505, NE857_25510.
* D-Glucose 1-phosphate => UDP-glucose. UTP + D-Glucose 1-phosphate <=> Diphosphate + UDP-glucose (R00289, EC 2.7.7.9). Catalysed by UTP--glucose-1-phosphate uridylyltransferase: galU (NE857_30065).
* UDP-glucose => UDP-glucuronate. UDP-glucose + H2O + 2 NAD+ <=> UDP-glucuronate + 2 NADH + 2 H+ (R00286, EC 1.1.1.22). Catalysed by UDPglucose 6-dehydrogenase: NE857_28910.
* 2-Oxo-3-hydroxy-4-phosphobutanoate <=> O-Phospho-4-hydroxy-L-threonine. O-Phospho-4-hydroxy-L-threonine + 2-Oxoglutarate <=> 2-Oxo-3-hydroxy-4-phosphobutanoate + L-Glutamate (R05085, EC 2.6.1.52). Catalysed by phosphoserine aminotransferase: serC (NE857_30480).
* Pyridoxine phosphate => Pyridoxal phosphate. Pyridoxine phosphate + Oxygen <=> Hydrogen peroxide + Pyridoxal phosphate (R00278, EC 1.4.3.5). Catalysed by pyridoxamine 5'-phosphate oxidase: NE857_20310, pdxH (NE857_30470).
* 6-Amino-6-deoxyfutalosine => Futalosine. 6-Amino-6-deoxyfutalosine + H2O <=> Futalosine + Ammonia (R10695, EC 3.5.4.40). Catalysed by aminodeoxyfutalosine deaminase: add (NE857_33605).
* 3-Aminopropanal => beta-Alanine. 3-Aminopropanal + NAD+ + H2O <=> beta-Alanine + NADH + H+ (R00904, EC 1.2.1.3). Catalysed by aldehyde dehydrogenase (NAD+): NE857_00685, NE857_12175, NE857_16015, NE857_24115, NE857_25655.
* L-Glutamate => gamma-L-Glutamyl-L-cysteine. ATP + L-Glutamate + L-Cysteine <=> ADP + Orthophosphate + gamma-L-Glutamyl-L-cysteine (R00894, EC 6.3.2.2). Catalysed by glutamate---cysteine ligase: egtA (NE857_10250).
* D-Ribose 5-phosphate + D-Glyceraldehyde 3-phosphate + L-Glutamine => Pyridoxal phosphate. D-Ribose 5-phosphate + D-Glyceraldehyde 3-phosphate + L-Glutamine <=> Pyridoxal phosphate + L-Glutamate + 3 H2O + Orthophosphate (R10089, EC 4.3.3.6). Catalysed by pyridoxal 5'-phosphate synthase pdxS subunit: pdxS (NE857_11170); pyridoxal 5'-phosphate synthase pdxT subunit: pdxT (NE857_11175).
* 7,8-Dihydroneopterin 3'-triphosphate => 7,8-Dihydroneopterin. 7,8-Dihydroneopterin 3'-triphosphate + 3 H2O <=> 7,8-Dihydroneopterin + 3 Orthophosphate (R04620, EC 3.1.3.1). Catalysed by alkaline phosphatase D: family.
* Chorismate => 4-Amino-4-deoxychorismate. Chorismate + L-Glutamine <=> 4-Amino-4-deoxychorismate + L-Glutamate (R01716, EC 2.6.1.85). Catalysed by para-aminobenzoate synthetase: pabB (NE857_16845).
* Phylloquinone => Phylloquinol. Phylloquinone + NADH + H+ <=> Phylloquinol + NAD+ (R03816, EC 1.6.5.2). Catalysed by NAD(P)H dehydrogenase (quinone): NE857_18520, NE857_23440, NE857_32820.
* Heme => Heme O. Heme + H2O + trans,trans-Farnesyl diphosphate <=> Heme O + Diphosphate (R07411, EC 2.5.1.141). Catalysed by heme o synthase: NE857_22600.
* Heme O => Heme A. Heme O + H2O + 2 Acceptor <=> Heme A + 2 Reduced acceptor (R07412, EC 1.17.99.9). Catalysed by heme a synthase: NE857_22585.
* GTP => 7,8-Dihydroneopterin 3'-triphosphate. GTP + H2O <=> 7,8-Dihydroneopterin 3'-triphosphate + Formate (R00424, EC 3.5.4.16). Catalysed by GTP cyclohydrolase IA: folE (NE857_04465).
* 4-Methyl-5-(2-phosphooxyethyl)thiazole + 4-Amino-5-hydroxymethyl-2-methylpyrimidine diphosphate => Thiamin monophosphate. 4-Amino-5-hydroxymethyl-2-methylpyrimidine diphosphate + 4-Methyl-5-(2-phosphooxyethyl)thiazole <=> Diphosphate + Thiamin monophosphate (R03223, EC 2.5.1.3). Catalysed by thiamine-phosphate pyrophosphorylase: thiE.
* Menaquinone => Menaquinol. Menaquinone + H+ + NADH <=> Menaquinol + NAD+ (R02964, EC 1.6.5.2). Catalysed by NAD(P)H dehydrogenase (quinone): NE857_18520, NE857_23440, NE857_32820.
* NAD+ => NADP+. ATP + NAD+ <=> ADP + NADP+ (R00104, EC 2.7.1.23). Catalysed by NAD+ kinase: NE857_23025.
* Tetrahydrofolate <=> THF-L-glutamate. ATP + Tetrahydrofolate + L-Glutamate <=> ADP + Orthophosphate + THF-L-glutamate (R00942, EC 6.3.2.17). Catalysed by dihydrofolate synthase / folylpolyglutamate synthase: NE857_25505, NE857_25510.
* Thiamine => 5-(2-Hydroxyethyl)-4-methylthiazole + 4-Amino-5-hydroxymethyl-2-methylpyrimidine. Thiamine + H2O <=> 4-Amino-5-hydroxymethyl-2-methylpyrimidine + 5-(2-Hydroxyethyl)-4-methylthiazole + H+ (R02133, EC 3.5.99.2). Catalysed by thiaminase (transcriptional activator TenA): NE857_00430, tenA (NE857_24635).
* 4-Amino-5-hydroxymethyl-2-methylpyrimidine => 4-Amino-2-methyl-5-(phosphooxymethyl)pyrimidine. ATP + 4-Amino-5-hydroxymethyl-2-methylpyrimidine <=> ADP + 4-Amino-2-methyl-5-(phosphooxymethyl)pyrimidine (R03471, EC 2.7.1.49). Catalysed by hydroxymethylpyrimidine/phosphomethylpyrimidine kinase: thiD.
* Enzyme N6-(dihydrolipoyl)lysine <=> Enzyme N6-(lipoyl)lysine. Enzyme N6-(dihydrolipoyl)lysine + NAD+ <=> Enzyme N6-(lipoyl)lysine + NADH + H+ (R07618, EC 1.8.1.4). Catalysed by dihydrolipoyl dehydrogenase: lpdA (NE857_23720), lpdA (NE857_33340).
* Pyridoxal <=> Pyridoxal phosphate. ATP + Pyridoxal <=> ADP + Pyridoxal phosphate (R00174, EC 2.7.1.35). Catalysed by pyridoxine kinase: thiD (NE857_04105).
* L-Methionine => S-Adenosyl-L-methionine. Orthophosphate + Diphosphate + S-Adenosyl-L-methionine <=> ATP + L-Methionine + H2O (R00177, EC 2.5.1.6). Catalysed by S-adenosylmethionine synthetase: NE857_14825, metK (NE857_23350).
* Nicotinamide => Nicotinate. Nicotinamide + H2O <=> Nicotinate + Ammonia (R01268, EC 3.5.1.19). Catalysed by nicotinamidase/pyrazinamidase: NE857_08140.
* Nicotinate => Nicotinate D-ribonucleotide. Nicotinate D-ribonucleotide + Diphosphate + ADP + Orthophosphate <=> Nicotinate + 5-Phospho-alpha-D-ribose 1-diphosphate + ATP + H2O + H+ (R01724, EC 6.3.4.21). Catalysed by nicotinate phosphoribosyltransferase: NE857_08145.
* Cob(I)alamin => Cobamide coenzyme. ATP + Cob(I)alamin <=> Triphosphate + Cobamide coenzyme (R01492, EC 2.5.1.17). Catalysed by cob(I)alamin adenosyltransferase: NE857_07955; cob(I)alamin adenosyltransferase: cobO.
* Pyridoxine <=> Pyridoxine phosphate. ATP + Pyridoxine <=> ADP + Pyridoxine phosphate (R01909, EC 2.7.1.35). Catalysed by pyridoxine kinase: thiD.
* L-Cysteine => [Enzyme]-S-sulfanylcysteine. [Enzyme]-cysteine + L-Cysteine <=> [Enzyme]-S-sulfanylcysteine + L-Alanine (R07460, EC 2.8.1.7). Catalysed by cysteine desulfurase: NE857_28415.
* THF-polyglutamate <=> THF-polyglutamate. ATP + THF-polyglutamate(n) + L-Glutamate <=> ADP + Orthophosphate + THF-polyglutamate(n+1) (R04241, EC 6.3.2.17). Catalysed by dihydrofolate synthase / folylpolyglutamate synthase: NE857_25505, NE857_25510.

Other genes on the map
* folK (NE857_04485): 2-amino-4-hydroxy-6-hydroxymethyldihydropteridine diphosphokinase [K00950; EC 2.7.6.3]

This pathway is Biosynthesis of cofactors - Nocardiopsis exhalans.
KEGG pathway nex01240

Modules complete in this genome
* Riboflavin biosynthesis, plants and bacteria, GTP => riboflavin/FMN/FAD (M00125)
* Adenine ribonucleotide biosynthesis, IMP => ADP,ATP (M00049)
* Pyrimidine ribonucleotide biosynthesis, UMP => UDP/UTP,CDP/CTP (M00052)
* Pantothenate biosynthesis, valine/L-aspartate => pantothenate (M00119)
* Coenzyme A biosynthesis, pantothenate => CoA (M00120)
* Heme biosynthesis, plants and bacteria, glutamate => heme (M00121)
* Cobalamin biosynthesis, cobyrinate a,c-diamide => cobalamin (M00122)
* Siroheme biosynthesis, glutamyl-tRNA => siroheme (M00846)
* Lipoic acid biosynthesis, plants and bacteria, octanoyl-ACP => dihydrolipoyl-E2/H (M00881)
* Heme biosynthesis, bacteria, glutamyl-tRNA => coproporphyrin III => heme (M00926)
* Pyridoxal phosphate biosynthesis, R5P + glyceraldehyde-3P + glutamine => pyridoxal-P (M00916)
